Model Exported from COBRA Toolbox (emilpaulitz/PCM), a genome-scale metabolic model of Arabidopsis thaliana: subsystems with one or two reactions (part 2 of 2)

MetaCyc:geranylgeranyl diphosphate biosynthesis
- [PR0101] Isopentenyl_diphosphate + [PR010301] trans_trans-Farnesyl_diphosphate ⇌ Diphosphate, Pyrophosphate + Geranylgeranyl_diphosphate in the chloroplast. geranylgeranyl pyrophosphate synthetase d0 (EC 2.5.1.29), no gene assigned.

MetaCyc:plaunotol biosynthesis
- [PR0101] Isopentenyl_diphosphate + [PR010301] trans_trans-Farnesyl_diphosphate ⇌ Diphosphate, Pyrophosphate + Geranylgeranyl_diphosphate in the chloroplast. geranylgeranyl pyrophosphate synthetase d0 (EC 2.5.1.29), no gene assigned.

Redox cofactors
- O2, oxygen + 2 Plastoquinol-9 → 2 H2O, water + 2 Plastoquinone-9 in the chloroplast. Alternative NAD(P)H-ubiquinone oxidoreductase C1 (EC 1.10.3.11), encoded by lcl_NW_006239071.1_prot_XP_006352382.1_17878.

MetaCyc:alpha-carotene biosynthesis
- Lycopene → delta-Carotene in the chloroplast. carotenoid psi-end group lyase (decyclizing); 5.5.1.18, encoded by LOC102577922.
- delta-Carotene → alpha-Carotene in the chloroplast. carotenoid beta-end group lyase (decyclizing); 5.5.1.19, encoded by LOC102595971 or LOC102601215 or lcl_NW_006239057.1_prot_XP_006351264.1_16478 or lcl_NW_006239057.1_prot_XP_006351266.1_16479 or lcl_NW_006239415.1_prot_XP_006364433.1_33008.

MetaCyc:lutein biosynthesis
- delta-Carotene → alpha-Carotene in the chloroplast. carotenoid beta-end group lyase (decyclizing); 5.5.1.19, encoded by LOC102595971 or LOC102601215 or lcl_NW_006239057.1_prot_XP_006351264.1_16478 or lcl_NW_006239057.1_prot_XP_006351266.1_16479 or lcl_NW_006239415.1_prot_XP_006364433.1_33008.

MetaCyc:L-asparagine biosynthesis I
- H2O, water + Adenosine 5-triphosphate + Aspartate + Glutamine → Diphosphate, Pyrophosphate + Adenosine 5-monophosphate + Glutamate + H+, proton + L-Asparagine in the chloroplast. L-aspartate:L-glutamine amido-ligase (AMP-forming) (EC 6.3.5.4), no gene assigned.

MetaCyc:4-aminobenzoate biosynthesis I
- Glutamine + H+, proton + Chorismate → Glutamate + 4-Amino-4-deoxychorismate in the chloroplast. chorismate:L-glutamine aminotransferase; 2.6.1.85, no gene assigned.
- 4-Amino-4-deoxychorismate → Pyruvate + H+, proton + 4-Aminobenzoate; p-ABA in the chloroplast. 4-amino-4-deoxychorismate pyruvate-lyase; 4.1.3.38, encoded by (AT1G24807 [At1g24807] and ASA2 [At2g29690] and AT3G55870 [At3g55870] and lcl_NW_006239040.1_prot_XP_006350088.1_15028) or (lcl_NW_006239040.1_prot_XP_006350088.1_15028 and ASA2 [At2g29690] and AT3G55870 [At3g55870] and lcl_NW_006239040.1_prot_XP_006350088.1_15028) or (ASB1 [At1g25220] and ASA2 [At2g29690] and AT3G55870 [At3g55870] and lcl_NW_006239040.1_prot_XP_006350088.1_15028) or (AT1G24807 [At1g24807] and ASA2 [At2g29690] and ASA1 [At5g05730] and lcl_NW_006239040.1_prot_XP_006350088.1_15028) or (lcl_NW_006239040.1_prot_XP_006350088.1_15028 and ASA2 [At2g29690] and ASA1 [At5g05730] and lcl_NW_006239040.1_prot_XP_006350088.1_15028) or (ASB1 [At1g25220] and ASA2 [At2g29690] and ASA1 [At5g05730] and lcl_NW_006239040.1_prot_XP_006350088.1_15028).

MetaCyc:tetrahydrofolate biosynthesis II
- Glutamine + H+, proton + Chorismate → Glutamate + 4-Amino-4-deoxychorismate in the chloroplast. chorismate:L-glutamine aminotransferase; 2.6.1.85, no gene assigned.
- 4-Amino-4-deoxychorismate → Pyruvate + H+, proton + 4-Aminobenzoate; p-ABA in the chloroplast. 4-amino-4-deoxychorismate pyruvate-lyase; 4.1.3.38, encoded by (AT1G24807 [At1g24807] and ASA2 [At2g29690] and AT3G55870 [At3g55870] and lcl_NW_006239040.1_prot_XP_006350088.1_15028) or (lcl_NW_006239040.1_prot_XP_006350088.1_15028 and ASA2 [At2g29690] and AT3G55870 [At3g55870] and lcl_NW_006239040.1_prot_XP_006350088.1_15028) or (ASB1 [At1g25220] and ASA2 [At2g29690] and AT3G55870 [At3g55870] and lcl_NW_006239040.1_prot_XP_006350088.1_15028) or (AT1G24807 [At1g24807] and ASA2 [At2g29690] and ASA1 [At5g05730] and lcl_NW_006239040.1_prot_XP_006350088.1_15028) or (lcl_NW_006239040.1_prot_XP_006350088.1_15028 and ASA2 [At2g29690] and ASA1 [At5g05730] and lcl_NW_006239040.1_prot_XP_006350088.1_15028) or (ASB1 [At1g25220] and ASA2 [At2g29690] and ASA1 [At5g05730] and lcl_NW_006239040.1_prot_XP_006350088.1_15028).

MetaCyc:adenine and adenosine salvage II
- Diphosphate, Pyrophosphate + Adenosine 5-monophosphate ⇌ 5-Phosphoribosyl 1-pyrophosphate + Adenine in the chloroplast. AMP:diphosphate phospho-D-ribosyltransferase (EC 2.4.2.7), encoded by APT1 [At1g27450].

MetaCyc:S-methyl-5-thio-alpha-D-ribose 1-phosphate degradation I
- H2O, water + 2-Oxoglutaramate → Ammonia + alpha-Ketoglutarate, 2-Oxoglutarate + H+, proton in the chloroplast. 2-oxoglutaramate amidohydrolase (EC 3.5.1.111, 3.5.1.3), encoded by AT5G12040 [At5g12040]. Imported from aragem model, gpr from Uniprot

MetaCyc:3-(4-hydroxyphenyl)pyruvate biosynthesis
- alpha-Ketoglutarate, 2-Oxoglutarate + H+, proton + L-Tyrosine ⇌ Glutamate + 3-(4-Hydroxyphenyl)pyruvate in the chloroplast. L-tyrosine:2-oxoglutarate aminotransferase (EC 2.6.1.1, 2.6.1.9), encoded by ASP5 [AT4G31990] or ASP3 [AT5G11520] or HISN6B [AT1G71920] or HPA1 [AT5G10330] or AAT [AT2G22250].

MetaCyc:L-tyrosine degradation I
- alpha-Ketoglutarate, 2-Oxoglutarate + H+, proton + L-Tyrosine ⇌ Glutamate + 3-(4-Hydroxyphenyl)pyruvate in the chloroplast. L-tyrosine:2-oxoglutarate aminotransferase (EC 2.6.1.1, 2.6.1.9), encoded by ASP5 [AT4G31990] or ASP3 [AT5G11520] or HISN6B [AT1G71920] or HPA1 [AT5G10330] or AAT [AT2G22250].
- O2, oxygen + 3-(4-Hydroxyphenyl)pyruvate → CO2, carbon dioxide + Homogentisate in the chloroplast. 4-hydroxyphenylpyruvate:oxygen oxidoreductase (hydroxylating,decarboxylating); 1.13.11.27, encoded by PDS1 [AT1G06570].

MetaCyc:gamma-glutamyl cycle
- H2O, water + Cys-Gly → Glycine + Cysteine in the chloroplast. L-cysteinylglycine dipeptidase (EC 3.4.11.1, 3.4.11.2, 3.4.11.23, 3.4.13.-), encoded by AT4G30910 [At4g30910] or LAP2 [At4g30920]. Imported from aragem model, gpr from Uniprot

MetaCyc:glutathione degradation
- H2O, water + Cys-Gly → Glycine + Cysteine in the chloroplast. L-cysteinylglycine dipeptidase (EC 3.4.11.1, 3.4.11.2, 3.4.11.23, 3.4.13.-), encoded by AT4G30910 [At4g30910] or LAP2 [At4g30920]. Imported from aragem model, gpr from Uniprot

MetaCyc:pyrimidine salvage pathway
- Guanosine triphosphate + Uridine → Guanosine diphosphate + H+, proton + Uridine 5-phosphate in the chloroplast. GTP:uridine 5'-phosphotransferase (EC 2.7.1.48), encoded by UKL2 [At3g27190] or UK/UPRT1 [At5g40870]. Imported from aragem model, gpr from Uniprot
- Diphosphate, Pyrophosphate + Uridine 5-phosphate ⇌ Uracil + 5-Phosphoribosyl 1-pyrophosphate in the chloroplast. UMP:diphosphate phospho-alpha-D-ribosyltransferase (EC 2.4.2.9), encoded by UPP [At3g53900].

MetaCyc:myo-inositol biosynthesis
- D-Glucose 6-phosphate → 1D-myo-Inositol 3-phosphate in the chloroplast. 1D-myo-inositol-3-phosphate lyase (isomerizing) (EC 5.5.1.4), no gene assigned.
- H2O, water + 1D-myo-Inositol 3-phosphate → Orthophosphate + 2 H+, proton + myo-Inositol in the chloroplast. 1D-myo-inositol 3-phosphate phosphohydrolase (EC 3.1.3.25), encoded by IMPL1 [At1g31190] or IMPL2 [At4g39120]. Imported from aragem model, gpr from Uniprot

MetaCyc:guanosine deoxyribonucleotides de novo biosynthesis I
- Adenosine 5-triphosphate + H+, proton + dGDP → Adenosine 5-diphosphate + dGTP in the chloroplast. ATP:dGDP phosphotransferase (EC 2.7.4.6), encoded by NDPK3 [At4g11010] or NDPK2 [At5g63310] or AT4G23900 [At4g23900].

MetaCyc:methylglyoxal degradation I
- (R)-S-Lactoylglutathione ⇌ Glutathione + H+, proton + Methylglyoxal in the chloroplast. (R)-S-Lactoylglutathione methylglyoxal-lyase (isomerizing) (EC 4.4.1.5), encoded by AT1G67280 [At1g67280].

MetaCyc:methylglyoxal degradation VIII
- (R)-S-Lactoylglutathione ⇌ Glutathione + H+, proton + Methylglyoxal in the chloroplast. (R)-S-Lactoylglutathione methylglyoxal-lyase (isomerizing) (EC 4.4.1.5), encoded by AT1G67280 [At1g67280].

MetaCyc:glycine betaine biosynthesis III (plants)
- H2O, water + NAD+ + Betaine aldehyde ⇌ NADH + 2 H+, proton + Betaine in the chloroplast. p-cumic alcohol:NAD+ oxidoreductase (EC 1.2.1.8), encoded by ALDH10A8 [At1g74920]. Imported from aragem model, gpr from Uniprot

MetaCyc:hydroxymethylpyrimidine salvage
- Adenosine 5-triphosphate + H+, proton + 4-Amino-5-hydroxymethyl-2-methylpyrimidine → Adenosine 5-diphosphate + 4-Amino-2-methyl-5-(phosphooxymethyl)pyrimidine in the chloroplast. ATP:4-amino-5-hydroxymethyl-2-methylpyrimidine 5-phosphotransferase (EC 2.7.1.49), encoded by TH1 [At1g22940]. Imported from aragem model, gpr from Uniprot
- Adenosine 5-triphosphate + 4-Amino-2-methyl-5-(phosphooxymethyl)pyrimidine → Adenosine 5-diphosphate + 2 H+, proton + 4-Amino-5-hydroxymethyl-2-methylpyrimidine diphosphate in the chloroplast. ATP:4-amino-2-methyl-5-phosphomethylpyrimidine phosphotransferase (EC 2.7.4.7), encoded by A0A0B2SKQ5. Imported from aragem model, gpr from Uniprot

MetaCyc:4-amino-2-methyl-5-diphosphomethylpyrimidine biosynthesis I
- S-Adenosylmethionine + 5-Aminoimidazole ribonucleotide ⇌ Formate + L-Methionine + H+, proton + 5'-Deoxyadenosine + 4-Amino-2-methyl-5-(phosphooxymethyl)pyrimidine + CO in the chloroplast. 5-amino-1-(5-phospho-D-ribosyl)imidazole formate-lyase (decarboxylating, 4-amino-2-methyl-5-phosphomethylpyrimidine-forming) (EC 4.1.99.17), encoded by THIC [At2g29630].
- Adenosine 5-triphosphate + 4-Amino-2-methyl-5-(phosphooxymethyl)pyrimidine → Adenosine 5-diphosphate + 2 H+, proton + 4-Amino-5-hydroxymethyl-2-methylpyrimidine diphosphate in the chloroplast. ATP:4-amino-2-methyl-5-phosphomethylpyrimidine phosphotransferase (EC 2.7.4.7), encoded by A0A0B2SKQ5. Imported from aragem model, gpr from Uniprot

MetaCyc:selenate reduction
- Adenosine 5-triphosphate + H+, proton + Selenate → Diphosphate, Pyrophosphate + Adenylyl selenate in the chloroplast. ATP:selenate adenylyltransferase (EC 2.7.7.4), encoded by APS3 [At4g14680] or APS4 [At5g43780] or APS1 [At3g22890] or APS2 [At1g19920]. Imported from aragem model, gpr from Uniprot

Carotenoid biosynthesis
- 7,9,7',9'-tetracis-Lycopene → Lycopene in the chloroplast. 7,9,7',9'-tetracis-lycopene cis-trans-isomerase (EC 5.2.1.13), encoded by CRTISO [At1g06820]. Imported from aragem model, gpr from Uniprot

MetaCyc:trans-lycopene biosynthesis II (oxygenic phototrophs and green sulfur bacteria)
- 7,9,7',9'-tetracis-Lycopene → Lycopene in the chloroplast. 7,9,7',9'-tetracis-lycopene cis-trans-isomerase (EC 5.2.1.13), encoded by CRTISO [At1g06820]. Imported from aragem model, gpr from Uniprot
- 9,15,9'-tricis-zeta-Carotene ⇌ 9,9'-dicis-zeta-Carotene in the chloroplast. 9,15,9'-tricis-zeta-carotene cis-trans-isomerase (EC 5.2.1.12), encoded by Z-ISO [At1g10830].

MetaCyc:nonaprenyl diphosphate biosynthesis I
- 3 H+, proton + 7 [PR0101] Isopentenyl_diphosphate + Geranyl_diphosphate → 7 Diphosphate, Pyrophosphate + all-trans-Nonaprenyl diphosphate in the chloroplast. geranyl-diphosphate:isopentenyl-diphosphate transtransferase (adding 7 isopentenyl units) (EC 2.5.1.84), encoded by Os05g0582300 or Os12g0271700. Imported from aragem model, gpr from Uniprot

MetaCyc:nonaprenyl diphosphate biosynthesis II
- 3 H+, proton + 5 [PR0101] Isopentenyl_diphosphate + Geranylgeranyl_diphosphate → 5 Diphosphate, Pyrophosphate + all-trans-Nonaprenyl diphosphate in the chloroplast. geranylgeranyl-diphosphate:isopentenyl-diphosphate transtransferase (adding 5 isopentenyl units; 2.5.1.85, encoded by SPS2 [AT1G17050] or SPS1 [AT1G78510].

MetaCyc:L-arginine degradation I (arginase pathway)
- H2O, water + L-Arginine ⇌ L-Ornithine + Urea in the chloroplast. L-arginine amidinohydrolase (EC 3.5.3.1), encoded by ARGAH2 [At4g08870]. Imported from aragem model, gpr from Uniprot
- alpha-Ketoglutarate, 2-Oxoglutarate + L-Ornithine + H+, proton ⇌ Glutamate + L-glutamic in the chloroplast. L-ornithine:2-oxo-acid aminotransferase (EC 2.6.1.13), encoded by GRMZM2G119583_T02.CDS or GRMZM2G119583_T01.CDS or GRMZM2G005973_T01.CDS. Evidence and GPR from Uniprot or BRENDA

MetaCyc:putrescine biosynthesis III
- H2O, water + L-Arginine ⇌ L-Ornithine + Urea in the chloroplast. L-arginine amidinohydrolase (EC 3.5.3.1), encoded by ARGAH2 [At4g08870]. Imported from aragem model, gpr from Uniprot

MetaCyc:salicylate biosynthesis I
- 2 H+, proton + Chorismate ⇌ Isochorismate in the chloroplast. chorismate hydroxymutase (EC 5.4.4.2), encoded by ICS2 [At1g18870] or EDS16 [At1g74710].

MetaCyc:salicylate biosynthesis II
- 2 H+, proton + Chorismate ⇌ Isochorismate in the chloroplast. chorismate hydroxymutase (EC 5.4.4.2), encoded by ICS2 [At1g18870] or EDS16 [At1g74710].

Salicylic acid biosynthesis
- 2 H+, proton + Chorismate ⇌ Isochorismate in the chloroplast. chorismate hydroxymutase (EC 5.4.4.2), encoded by ICS2 [At1g18870] or EDS16 [At1g74710].
- Isochorismate [chloroplast] → Isochorismate [cytosol]. Isochorismate transporter, precursor for SA production, no gene assigned.

MetaCyc:trehalose biosynthesis I
- UDP-Glucose + D-Glucose 6-phosphate → Uridine diphosphate + H+, proton + alpha,alpha'-Trehalose 6-phosphate in the chloroplast. UDP-glucose:D-glucose-6-phosphate 1-alpha-D-glucosyltransferase (EC 2.4.1.15), encoded by Potri.001G139500 or Potri.006G175500 or Potri.015G074000 or Potri.010G104500 or Potri.018G097700 or Potri.008G136500 or Potri.012G078500 or Potri.011G070900 or Potri.003G094500 or Potri.004G061500 or Potri.001G383600 or Potri.011G103900 or Potri.004G064600. Evidence and GPR from Uniprot or BRENDA
- H2O, water + alpha,alpha'-Trehalose 6-phosphate → Orthophosphate + 2 H+, proton + alpha,alpha-Trehalose in the chloroplast. trehalose-6-phosphate phosphohydrolase (EC 3.1.3.12), encoded by A0AAN7RLJ0. Imported from aragem model, gpr from Uniprot

MetaCyc:pyrimidine nucleobases salvage I
- Diphosphate, Pyrophosphate + Uridine 5-phosphate ⇌ Uracil + 5-Phosphoribosyl 1-pyrophosphate in the chloroplast. UMP:diphosphate phospho-alpha-D-ribosyltransferase (EC 2.4.2.9), encoded by UPP [At3g53900].

MetaCyc:putrescine biosynthesis I
- L-Arginine → CO2, carbon dioxide + Agmatine in the chloroplast. L-arginine carboxy-lyase (agmatine-forming) (EC 4.1.1.19), encoded by ADC2 [At4g34710] or ADC1 [At2g16500]. Imported from aragem model, gpr from Uniprot
- H2O, water + Agmatine → Urea + Putrescine in the chloroplast. agmatine amidinohydrolase (EC 3.5.3.11), encoded by ARGAH2 [At4g08870]. Imported from aragem model, gpr from Uniprot

MetaCyc:putrescine biosynthesis II
- L-Arginine → CO2, carbon dioxide + Agmatine in the chloroplast. L-arginine carboxy-lyase (agmatine-forming) (EC 4.1.1.19), encoded by ADC2 [At4g34710] or ADC1 [At2g16500]. Imported from aragem model, gpr from Uniprot

MetaCyc:homocysteine and cysteine interconversion
- Cysteine + O-Succinyl-L-homoserine ⇌ Cystathionine + Succinate in the chloroplast. O-succinyl-L-homoserine succinate-lyase (adding cysteine) (EC 2.5.1.48), no gene assigned. Imported from aragem model, gpr from Uniprot
- Serine + Homocysteine ⇌ H2O, water + Cystathionine in the chloroplast. L-serine hydro-lyase (adding homocysteine; L-cystathionine-forming) (EC 4.2.1.22), encoded by GRMZM2G569855_T02.CDS or GRMZM2G155323_T02.CDS or GRMZM2G082185_T01.CDS or GRMZM2G569855_T01.CDS or GRMZM2G155323_T01.CDS. Evidence and GPR from Uniprot or BRENDA

MetaCyc:acetyl-CoA biosynthesis from citrate
- Adenosine 5-triphosphate + CoA + Citrate → Adenosine 5-diphosphate + Orthophosphate + [FA0705] CoA 2:0 [Acetyl coenzyme A] + Oxaloacetate in the chloroplast. acetyl-CoA:oxaloacetate C-acetyltransferase [(pro-S)-carboxymethyl-forming, ADP-phosphorylating] (EC 2.3.3.8), no gene assigned. Imported from aragem model, gpr from Uniprot

MetaCyc:sulfite oxidation IV (sulfite oxidase)
- H2O, water + O2, oxygen + Sulfite → Hydrogen peroxide + Sulfate in the chloroplast. sulfite:oxygen oxidoreductase (EC 1.8.3.1), no gene assigned. Imported from aragem model, gpr from Uniprot

MetaCyc:1D-myo-inositol hexakisphosphate biosynthesis III (Spirodela polyrrhiza)
- D-Glucose 6-phosphate → 1D-myo-Inositol 3-phosphate in the chloroplast. 1D-myo-inositol-3-phosphate lyase (isomerizing) (EC 5.5.1.4), no gene assigned.
- Adenosine 5-triphosphate + H+, proton + myo-Inositol → Adenosine 5-diphosphate + 1D-myo-Inositol 3-phosphate in the chloroplast. ATP:1D-myo-inositol 3-phosphotransferase; (EC 2.7.1.64), encoded by unknown gene. Evidence and GPR from Uniprot or BRENDA

MetaCyc:pyrimidine deoxyribonucleosides salvage
- H2O, water + H+, proton + Deoxycytidine → Ammonia + Deoxyuridine in the chloroplast. deoxycytidine aminohydrolase (EC 3.5.4.5), encoded by Potri.006G150600 or Potri.018G066400. Evidence and GPR from Uniprot or BRENDA
- Adenosine 5-triphosphate + H+, proton + Deoxyuridine → Adenosine 5-diphosphate + dUMP in the chloroplast. ATP:deoxyuridine 5'-phosphotransferase (EC 2.7.1.145, 2.7.1.21), no gene assigned. Imported from aragem model, gpr from Uniprot

Benzoate degradation
- NAD+ + CoA + Acetaldehyde ⇌ NADH + [FA0705] CoA 2:0 [Acetyl coenzyme A] + H+, proton in the chloroplast. acetaldehyde:NAD+ oxidoreductase (CoA-acetylating) (EC 1.2.1.10), no gene assigned. Imported from aragem model, gpr from Uniprot

Degradation of aromatic compounds
- NAD+ + CoA + Acetaldehyde ⇌ NADH + [FA0705] CoA 2:0 [Acetyl coenzyme A] + H+, proton in the chloroplast. acetaldehyde:NAD+ oxidoreductase (CoA-acetylating) (EC 1.2.1.10), no gene assigned. Imported from aragem model, gpr from Uniprot

Dioxin degradation
- NAD+ + CoA + Acetaldehyde ⇌ NADH + [FA0705] CoA 2:0 [Acetyl coenzyme A] + H+, proton in the chloroplast. acetaldehyde:NAD+ oxidoreductase (CoA-acetylating) (EC 1.2.1.10), no gene assigned. Imported from aragem model, gpr from Uniprot

Xylene degradation
- NAD+ + CoA + Acetaldehyde ⇌ NADH + [FA0705] CoA 2:0 [Acetyl coenzyme A] + H+, proton in the chloroplast. acetaldehyde:NAD+ oxidoreductase (CoA-acetylating) (EC 1.2.1.10), no gene assigned. Imported from aragem model, gpr from Uniprot

Ascorbate and aldarate metabolism
- 2 Glutathione + Dehydroascorbate → Ascorbate + Glutathione disulfide in the chloroplast. glutathione:dehydroascorbate oxidoreductase (EC 1.8.5.1), encoded by DHAR3 [At5g16710]. Imported from aragem model, gpr from Uniprot
- O2, oxygen + 2 Ascorbate → 2 H2O, water + 2 Dehydroascorbate in the chloroplast. L-ascorbate:oxygen oxidoreductase (EC 1.10.3.3), no gene assigned. Imported from aragem model, gpr from Uniprot

MetaCyc:L-glutamate degradation I
- H2O, water + NAD+ + Glutamate ⇌ NADH + Ammonia + alpha-Ketoglutarate, 2-Oxoglutarate + H+, proton in the chloroplast. L-glutamate:NAD+ oxidoreductase (deaminating) (EC 1.4.1.14, 1.4.1.2, 1.4.1.3), encoded by GLT1 [At5g53460]. Imported from aragem model, gpr from Uniprot

MetaCyc:phytochromobilin biosynthesis
- 3 O2, oxygen + 8 H+, proton + 6 Reduced ferredoxin + Heme → 3 H2O, water + 6 Oxidized ferredoxin + Fe2+ + CO + Biliverdin in the chloroplast. protoheme,reduced ferredoxin:oxygen oxidoreductase (alpha-methene-oxidizing, hydroxylating) (EC 1.14.15.20), encoded by A0ABD1G529 or A0ABD1G539 or A0ABD1G567. Imported from aragem model, gpr from Uniprot
- 4 H+, proton + 2 Reduced ferredoxin + Biliverdin → 2 Oxidized ferredoxin + (3Z)-Phytochromobilin in the chloroplast. (3Z)-phytochromobilin:ferredoxin oxidoreductase (EC 1.3.7.4), encoded by HY2 [At3g09150]. Evidence and GPR from Uniprot or BRENDA

Tryptophan metabolism
- [FA0705] CoA 2:0 [Acetyl coenzyme A] + Serotonin → CoA + N-Acetylserotonin in the chloroplast. acetyl-CoA:aralkylamine N-acetyltransferase (EC 2.3.1.87), encoded by NSI [At1g32070] or AT1G26220 [At1g26220]. Imported from aragem model, gpr from Uniprot

MetaCyc:monoterpene biosynthesis
- Geranyl_diphosphate → Diphosphate, Pyrophosphate + (S)-Limonene in the chloroplast. geranyl-diphosphate diphosphate-lyase [cyclizing; (4S)-limonene-forming] (EC 4.2.3.16), encoded by A0A1D6LTV0. Imported from aragem model, gpr from Uniprot

Monoterpenoid biosynthesis
- Geranyl_diphosphate → Diphosphate, Pyrophosphate + (S)-Limonene in the chloroplast. geranyl-diphosphate diphosphate-lyase [cyclizing; (4S)-limonene-forming] (EC 4.2.3.16), encoded by A0A1D6LTV0. Imported from aragem model, gpr from Uniprot
- H2O, water + Geranyl_diphosphate → Diphosphate, Pyrophosphate + (+)-Linalool in the chloroplast. geranyl-diphosphate diphosphate-lyase [(3S)-linalool-forming] (EC 4.2.3.25), encoded by TPS14 [At1g61680]. Evidence and GPR from Uniprot or BRENDA

MetaCyc:ent-kaurene biosynthesis I
- ent-Copalyl diphosphate → Diphosphate, Pyrophosphate + 3 H+, proton + ent-Kaurene in the chloroplast. ent-copalyl-diphosphate diphosphate-lyase (EC 4.2.3.19), encoded by GA2 [At1g79460]. Imported from aragem model, gpr from Uniprot
- 3 H+, proton + Geranylgeranyl_diphosphate → ent-Copalyl diphosphate in the chloroplast. ent-copalyl-diphosphate lyase (EC 5.5.1.13), encoded by GA1 [At4g02780]. Imported from aragem model, gpr from Uniprot

MetaCyc:D-serine degradation
- Dehydroalanine → 2-Iminopropanoate in the chloroplast. R11100 (EC 4.1.99.1, 4.1.99.2, 4.3.1.17, 4.3.3.8), encoded by P25306. Evidence and GPR from Uniprot or BRENDA
- H2O, water + 2-Iminopropanoate → Ammonia + Pyruvate in the chloroplast. 2-iminopropanoate aminohydrolase (EC 3.5.99.10, 4.1.99.1, 4.1.99.2, 4.3.1.17), encoded by P25306. Evidence and GPR from Uniprot or BRENDA

MetaCyc:NADH repair (eukaryotes)
- Adenosine 5-triphosphate + (6S)-6beta-Hydroxy-1,4,5,6-tetrahydronicotinamide-adenine dinucleotide → NADH + Adenosine 5-diphosphate + Orthophosphate + 3 H+, proton in the chloroplast. (6S)-6beta-hydroxy-1,4,5,6-tetrahydronicotinamide-adenine dinucleotide hydro-lyase (ATP-hydrolysing, NADH-forming) (EC 4.2.1.93), encoded by AT5G19150 [At5g19150]. Evidence and GPR from Uniprot or BRENDA

MetaCyc:NADPH repair (eukaryotes)
- Adenosine 5-triphosphate + (6S)-6beta-Hydroxy-1,4,5,6-tetrahydronicotinamide-adenine dinucleotide phosphate → NADPH + Adenosine 5-diphosphate + Orthophosphate + H+, proton in the chloroplast. (6S)-6beta-hydroxy-1,4,5,6-tetrahydronicotinamide-adenine-dinucleotide-phosphate hydro-lyase (ATP-hydrolysing; NADPH-forming) (EC 4.2.1.93), encoded by AT5G19150 [At5g19150]. Evidence and GPR from Uniprot or BRENDA

MetaCyc:L-methionine degradation I (to L-homocysteine)
- H2O, water + Adenosine 5-triphosphate + L-Methionine → Orthophosphate + Diphosphate, Pyrophosphate + S-Adenosylmethionine in the chloroplast. ATP:L-methionine S-adenosyltransferase (EC 2.5.1.6), encoded by GRMZM2G120302_T02.CDS or GRMZM2G120302_T01.CDS. Evidence and GPR from Uniprot or BRENDA
- H2O, water + Adenosylhomocysteine → Homocysteine + Adenosine in the chloroplast. S-adenosyl-L-homocysteine hydrolase (EC 3.13.2.1), encoded by Potri.001G320500 or Potri.017G059400. Evidence and GPR from Uniprot or BRENDA

MetaCyc:S-adenosyl-L-methionine biosynthesis
- H2O, water + Adenosine 5-triphosphate + L-Methionine → Orthophosphate + Diphosphate, Pyrophosphate + S-Adenosylmethionine in the chloroplast. ATP:L-methionine S-adenosyltransferase (EC 2.5.1.6), encoded by GRMZM2G120302_T02.CDS or GRMZM2G120302_T01.CDS. Evidence and GPR from Uniprot or BRENDA

MetaCyc:ethene biosynthesis I (plants)
- H2O, water + Adenosine 5-triphosphate + L-Methionine → Orthophosphate + Diphosphate, Pyrophosphate + S-Adenosylmethionine in the chloroplast. ATP:L-methionine S-adenosyltransferase (EC 2.5.1.6), encoded by GRMZM2G120302_T02.CDS or GRMZM2G120302_T01.CDS. Evidence and GPR from Uniprot or BRENDA

MetaCyc:adenine and adenosine salvage VI
- Adenosine 5-triphosphate + Adenosine → Adenosine 5-diphosphate + Adenosine 5-monophosphate + H+, proton in the chloroplast. ATP:adenosine 5'-phosphotransferase (EC 2.7.1.20), encoded by GRMZM2G144245_T01.CDS or GRMZM2G051842_T01.CDS or GRMZM2G171400_T01.CDS or GRMZM2G473104_T01.CDS or GRMZM2G072091_T01.CDS or GRMZM2G121128_T01.CDS or GRMZM2G051842_T02.CDS. Evidence and GPR from Uniprot or BRENDA

MetaCyc:UTP and CTP dephosphorylation I
- H2O, water + Cytidine 5-monophosphate → Orthophosphate + Cytidine in the chloroplast. cytidine-5'-monophosphate phosphohydrolase (EC 3.1.3.5, 3.1.3.91), encoded by GRMZM2G044819_T01.CDS or GRMZM2G044819_T02.CDS or GRMZM2G044819_T03.CDS. Evidence and GPR from Uniprot or BRENDA
- H2O, water + Uridine 5-phosphate → Orthophosphate + Uridine in the chloroplast. uridine 5'-monophosphate phosphohydrolase (EC 3.1.3.5), encoded by GRMZM2G044819_T01.CDS or GRMZM2G044819_T02.CDS or GRMZM2G044819_T03.CDS. Evidence and GPR from Uniprot or BRENDA

MetaCyc:L-ornithine biosynthesis II
- alpha-Ketoglutarate, 2-Oxoglutarate + L-Ornithine + H+, proton ⇌ Glutamate + L-glutamic in the chloroplast. L-ornithine:2-oxo-acid aminotransferase (EC 2.6.1.13), encoded by GRMZM2G119583_T02.CDS or GRMZM2G119583_T01.CDS or GRMZM2G005973_T01.CDS. Evidence and GPR from Uniprot or BRENDA

MetaCyc:adenosine nucleotides degradation I
- H2O, water + Adenosine 5-monophosphate + H+, proton → Ammonia + Inosine 5-Monophosphate in the chloroplast. AMP aminohydrolase (EC 3.5.4.17, 3.5.4.6), encoded by Potri.006G102000 or Potri.016G119300 or Potri.010G034800. Evidence and GPR from Uniprot or BRENDA
- H2O, water + NAD+ + H+, proton + Inosine 5-Monophosphate ⇌ NADH + Xanthosine 5'-phosphate in the chloroplast. IMP:NAD+ oxidoreductase (EC 1.1.1.205), encoded by GRMZM2G035042_T01.CDS. Evidence and GPR from Uniprot or BRENDA

MetaCyc:guanosine nucleotides degradation I
- H2O, water + GMP → Orthophosphate + 2 H+, proton + Guanosine in the chloroplast. guanosine 5'-monophosphate phosphohydrolase (EC 3.1.3.5), encoded by GRMZM2G044819_T01.CDS or GRMZM2G044819_T02.CDS or GRMZM2G044819_T03.CDS. Evidence and GPR from Uniprot or BRENDA

MetaCyc:guanosine nucleotides degradation II
- H2O, water + GMP → Orthophosphate + 2 H+, proton + Guanosine in the chloroplast. guanosine 5'-monophosphate phosphohydrolase (EC 3.1.3.5), encoded by GRMZM2G044819_T01.CDS or GRMZM2G044819_T02.CDS or GRMZM2G044819_T03.CDS. Evidence and GPR from Uniprot or BRENDA

MetaCyc:hexaprenyl diphosphate biosynthesis
- 3 H+, proton + 3 [PR0101] Isopentenyl_diphosphate + [PR010301] trans_trans-Farnesyl_diphosphate → 3 Diphosphate, Pyrophosphate + all-trans-Hexaprenyl diphosphate in the chloroplast. (2E,6E)-farnesyl-diphosphate:isopentenyl-diphosphate farnesyltranstransferase (adding 3 isopentenyl units) (EC 2.5.1.83), encoded by GRMZM2G112728_T05.CDS or GRMZM2G163809_T05.CDS or GRMZM2G112728_T03.CDS or GRMZM2G115077_T01.CDS or GRMZM2G112728_T01.CDS or GRMZM2G163809_T03.CDS or GRMZM2G163809_T06.CDS or GRMZM2G112728_T06.CDS or GRMZM2G112728_T04.CDS or GRMZM2G163809_T04.CDS or GRMZM2G112728_T02.CDS or GRMZM2G163809_T01.CDS or GRMZM2G163809_T02.CDS. Evidence and GPR from Uniprot or BRENDA

MetaCyc:heptaprenyl diphosphate biosynthesis
- 3 H+, proton + 4 [PR0101] Isopentenyl_diphosphate + [PR010301] trans_trans-Farnesyl_diphosphate → 4 Diphosphate, Pyrophosphate + all-trans-Heptaprenyl diphosphate in the chloroplast. (2E,6E)-farnesyl-diphosphate:isopentenyl-diphosphate farnesyltranstransferase (adding 4 isopentenyl units) (EC 2.5.1.30), encoded by GRMZM2G112728_T05.CDS or GRMZM2G163809_T05.CDS or GRMZM2G112728_T03.CDS or GRMZM2G115077_T01.CDS or GRMZM2G112728_T01.CDS or GRMZM2G163809_T03.CDS or GRMZM2G163809_T06.CDS or GRMZM2G112728_T06.CDS or GRMZM2G112728_T04.CDS or GRMZM2G163809_T04.CDS or GRMZM2G112728_T02.CDS or GRMZM2G163809_T01.CDS or GRMZM2G163809_T02.CDS. Evidence and GPR from Uniprot or BRENDA

MetaCyc:plastoquinol-9 biosynthesis I
- O2, oxygen + 3-(4-Hydroxyphenyl)pyruvate → CO2, carbon dioxide + Homogentisate in the chloroplast. 4-hydroxyphenylpyruvate:oxygen oxidoreductase (hydroxylating,decarboxylating); 1.13.11.27, encoded by PDS1 [AT1G06570].

MetaCyc:octaprenyl diphosphate biosynthesis
- 3 H+, proton + 5 [PR0101] Isopentenyl_diphosphate + [PR010301] trans_trans-Farnesyl_diphosphate → 5 Diphosphate, Pyrophosphate + all-trans-Octaprenyl diphosphate in the chloroplast. (2E,6E)-farnesyl-diphosphate:isopentenyl-diphosphate farnesyltranstransferase (adding 5 isopentenyl units) (EC 2.5.1.90), encoded by GRMZM2G112728_T05.CDS or GRMZM2G163809_T05.CDS or GRMZM2G112728_T03.CDS or GRMZM2G115077_T01.CDS or GRMZM2G112728_T01.CDS or GRMZM2G163809_T03.CDS or GRMZM2G163809_T06.CDS or GRMZM2G112728_T06.CDS or GRMZM2G112728_T04.CDS or GRMZM2G163809_T04.CDS or GRMZM2G112728_T02.CDS or GRMZM2G163809_T01.CDS or GRMZM2G163809_T02.CDS. Evidence and GPR from Uniprot or BRENDA

MetaCyc:pyrimidine deoxyribonucleotides dephosphorylation
- H2O, water + H+, proton + dUTP → Diphosphate, Pyrophosphate + dUMP in the chloroplast. dUTP nucleotidohydrolase (EC 3.6.1.23), encoded by unknown gene. Evidence and GPR from Uniprot or BRENDA

MetaCyc:pyrimidine ribonucleosides salvage II
- H2O, water + H+, proton + Cytidine → Ammonia + Uridine in the chloroplast. cytidine aminohydrolase (EC 3.5.4.5), encoded by Potri.006G150600 or Potri.018G066400. Evidence and GPR from Uniprot or BRENDA

MetaCyc:urea degradation II
- H2O, water + 2 H+, proton + Urea → CO2, carbon dioxide + 2 Ammonia in the chloroplast. urea amidohydrolase (EC 3.5.1.5), encoded by Potri.008G177900. Evidence and GPR from Uniprot or BRENDA

MetaCyc:pseudouridine degradation
- Adenosine 5-triphosphate + H+, proton + Pseudouridine → Adenosine 5-diphosphate + Pseudouridine 5'-phosphate in the chloroplast. ATP:pseudouridine 5'-phosphotransferase (EC 2.7.1.83), encoded by Potri.004G151600 or Potri.004G152100. Evidence and GPR from Uniprot or BRENDA
- 2 H+, proton + Uracil + D-Ribose 5-phosphate ⇌ H2O, water + Pseudouridine 5'-phosphate in the chloroplast. uracil hydro-lyase (adding D-ribose 5-phosphate;pseudouridine-5'-phosphate-forming) (EC 4.2.1.70), encoded by Potri.013G154200 or Potri.009G048600 or Potri.002G014366 or Potri.005G199300 or Potri.002G014432 or Potri.005G247000 or Potri.001G254001. Evidence and GPR from Uniprot or BRENDA

MetaCyc:GDP-L-fucose biosynthesis I (from GDP-D-mannose)
- GDP-mannose → H2O, water + GDP-4-dehydro-6-deoxy-D-mannose in the chloroplast. GDP-alpha-D-mannose 4,6-hydro-lyase (GDP-4-dehydro-alpha-D-rhamnose-forming); (EC 4.2.1.47), encoded by Potri.005G116200 or Potri.007G013900 or GMD1 [At5g66280]. Evidence and GPR from Uniprot or BRENDA

MetaCyc:L-asparagine degradation I
- H2O, water + L-Asparagine → Ammonia + Aspartate in the chloroplast. L-asparagine amidohydrolase (EC 3.5.1.1, 3.5.1.38, 3.5.5.4), encoded by Potri.004G199600 or Potri.006G207700 or Potri.009G161001 or Potri.016G074200 or Potri.002G122900 or Potri.014G080600 or Potri.012G063400 or Potri.014G022900. Evidence and GPR from Uniprot or BRENDA

MetaCyc:guanine and guanosine salvage III
- Adenosine 5-triphosphate + H+, proton + Guanosine → Adenosine 5-diphosphate + GMP in the chloroplast. ATP:guanosine 5'-phosphotransferase (EC 2.7.1.73), no gene assigned. Evidence and GPR from Uniprot or BRENDA

MetaCyc:4-aminobutanoate degradation I
- H2O, water + NAD+ + Succinate semialdehyde → NADH + H+, proton + Succinate in the chloroplast. succinate-semialdehyde:NAD+ oxidoreductase (EC 1.2.1.16, 1.2.1.24), encoded by Potri.016G102000 or Potri.010G174000 or Potri.008G081900. Evidence and GPR from Uniprot or BRENDA
- alpha-Ketoglutarate, 2-Oxoglutarate + H+, proton + 4-Aminobutanoate ⇌ Glutamate + Succinate semialdehyde in the chloroplast. 4-aminobutanoate:2-oxoglutarate aminotransferase (EC 2.6.1.19), encoded by Potri.016G018500 or Potri.006G020900. Evidence and GPR from Uniprot or BRENDA

MetaCyc:4-aminobutanoate degradation IV
- H2O, water + NAD+ + Succinate semialdehyde → NADH + H+, proton + Succinate in the chloroplast. succinate-semialdehyde:NAD+ oxidoreductase (EC 1.2.1.16, 1.2.1.24), encoded by Potri.016G102000 or Potri.010G174000 or Potri.008G081900. Evidence and GPR from Uniprot or BRENDA

Tyrosine metabolism
- H2O, water + NAD+ + Succinate semialdehyde → NADH + H+, proton + Succinate in the chloroplast. succinate-semialdehyde:NAD+ oxidoreductase (EC 1.2.1.16, 1.2.1.24), encoded by Potri.016G102000 or Potri.010G174000 or Potri.008G081900. Evidence and GPR from Uniprot or BRENDA

MetaCyc:cyanide degradation
- Cysteine + Hydrogen cyanide ⇌ H+, proton + Hydrosulfide + 3-Cyano-L-alanine in the chloroplast. L-cysteine hydrogen-sulfide-lyase (adding HCN) (EC 4.4.1.9), encoded by Potri.002G160800 or Potri.014G086300. Evidence and GPR from Uniprot or BRENDA

MetaCyc:cyanide detoxification I
- Cysteine + Hydrogen cyanide ⇌ H+, proton + Hydrosulfide + 3-Cyano-L-alanine in the chloroplast. L-cysteine hydrogen-sulfide-lyase (adding HCN) (EC 4.4.1.9), encoded by Potri.002G160800 or Potri.014G086300. Evidence and GPR from Uniprot or BRENDA
- H2O, water + 3-Cyano-L-alanine → L-Asparagine in the chloroplast. L-asparagine hydro-lyase (3-cyanoalanine-forming) (EC 3.5.5.4, 4.2.1.65), encoded by Potri.004G199600 or Potri.006G207700 or Potri.009G161001 or Potri.016G074200. Evidence and GPR from Uniprot or BRENDA

MetaCyc:D-mannose degradation I
- 2 H+, proton + D-Mannose 6-phosphate ⇌ D-Fructose 6-phosphate in the chloroplast. D-mannose-6-phosphate aldose-ketose-isomerase (EC 5.3.1.8), encoded by Potri.004G099100 or Potri.017G115500. Evidence and GPR from Uniprot or BRENDA

MetaCyc:mannitol biosynthesis
- 2 H+, proton + D-Mannose 6-phosphate ⇌ D-Fructose 6-phosphate in the chloroplast. D-mannose-6-phosphate aldose-ketose-isomerase (EC 5.3.1.8), encoded by Potri.004G099100 or Potri.017G115500. Evidence and GPR from Uniprot or BRENDA

MetaCyc:mannitol degradation II
- 2 H+, proton + D-Mannose 6-phosphate ⇌ D-Fructose 6-phosphate in the chloroplast. D-mannose-6-phosphate aldose-ketose-isomerase (EC 5.3.1.8), encoded by Potri.004G099100 or Potri.017G115500. Evidence and GPR from Uniprot or BRENDA

MetaCyc:glycerol degradation I
- Adenosine 5-triphosphate + Glycerol ⇌ Adenosine 5-diphosphate + H+, proton + sn-Glycerol 3-phosphate in the chloroplast. ATP:glycerol 3-phosphotransferase (EC 2.7.1.30), encoded by Potri.009G122300 or Potri.003G030900. Evidence and GPR from Uniprot or BRENDA

MetaCyc:L-serine biosynthesis II
- Pyruvate + Serine + H+, proton ⇌ L-Alanine + Hydroxypyruvate in the chloroplast. L-serine:pyruvate aminotransferase (EC 2.6.1.51), encoded by Potri.001G253300 or Potri.009G047700. Evidence and GPR from Uniprot or BRENDA

MetaCyc:glycine biosynthesis
- L-Threonine ⇌ Glycine + Acetaldehyde in the chloroplast. L-threonine acetaldehyde-lyase (glycine-forming) (EC 4.1.2.48, 4.1.2.5), encoded by Potri.013G046400 or Potri.019G018500. Evidence and GPR from Uniprot or BRENDA